One subsystem of 39778.224 (emmamglass/Bacterial_Pathogens_GENRE_Database), a genome-scale metabolic model of Veillonella dispar: 13 reactions and 17 genes.
The model file names no subsystems; reactions are grouped by the subsystem or pathway that their identifiers have in BiGG, VMH, KEGG or MetaCyc, so a group may be only a fragment of its pathway.
Identifiers like sphy:CHN51_10875 are KEGG genes, often of other species, which seem to stand in for this genome's matching genes.

- H2O + NAD => Nicotinamide ribonucleotide + AMP + 2 H+ in the cytosol. NAD diphosphatase (EC 3.6.1.22, 3.6.1.9), encoded by sphy:CHN51_10875 or vga:BSQ33_11375.
- ATP + Nicotinamide ribonucleotide <=> NAD + PPi in the cytosol. Atp:Nicotinamide-Nucleotide Adenylyltransferase, Nucleus (EC 2.7.7.1, 2.7.7.18), encoded by vdn:NCTC11831_01136 or clt:CM240_1495 or mul:MUL_3692 or smf:Smon_0517.
- H2O + Nicotinamide ribonucleotide <=> N-Ribosylnicotinamide + Phosphate in the cytosol. Nicotinamide ribonucleotide phosphohydrolase (EC 3.1.3.5), encoded by lys:LBYS11_07040 or bpf:BpOF4_05935 or bana:BARAN1_0251 or vdn:NCTC11831_00846.
- ATP + N-Ribosylnicotinamide <=> ADP + H+ + Nicotinamide ribonucleotide in the cytosol. ATP:N-ribosylnicotinamide 5'-phosphotransferase (EC 2.7.1.22), encoded by smf:Smon_0517.
- H2O + Nicotinamide ribonucleotide <=> NH3 + Nicotinate ribonucleotide in the cytosol. Nicotinamide-D-ribonucleotide amidohydrolase (EC 3.5.1.42), encoded by vdn:NCTC11831_00677.
- H2O + Deamido-NAD <=> Nicotinate ribonucleotide + AMP + 2 H+ in the cytosol. Deamino-NAD+ nucleotidohydrolase (EC 3.6.1.22, 3.6.1.9), encoded by sphy:CHN51_10875 or vga:BSQ33_11375.
- ATP + Nicotinate ribonucleotide => PPi + Deamido-NAD in the cytosol. Atp:Nicotinamide-Nucleotide Adenylyltransferase, Nucleus (EC 2.7.7.1, 2.7.7.18), encoded by vdn:NCTC11831_01136 or clt:CM240_1495 or mul:MUL_3692 or smf:Smon_0517.
- NH3 + Deamido-NAD + ATP => NAD + PPi + AMP + 2 H+ in the cytosol. Nad(+) Synthetase (EC 6.3.1.5, 6.3.5.1), encoded by vdn:NCTC11831_00263.
- H2O + Nicotinate ribonucleotide => Nicotinate D-ribonucleoside + Phosphate in the cytosol. Nicotinate D-ribonucleotide phosphohydrolase (EC 3.1.3.5), encoded by lys:LBYS11_07040 or bpf:BpOF4_05935 or bana:BARAN1_0251 or vdn:NCTC11831_00846.
- PPi + Nicotinate ribonucleotide <=> PRPP + Niacin in the cytosol. Nicotinate Phosphoribosyltransferase (EC 2.4.2.11), encoded by vdn:NCTC11831_00262 or aaxa:NCTC10138_01451.
- H2O + NADP + Niacin <=> 6-Hydroxynicotinate + NADPH + H+ in the cytosol. nicotinate:NADP+ 6-oxidoreductase (hydroxylating) (EC 1.17.1.5), encoded by dor:Desor_1381.
- Nicotinamide + H2O <=> NH3 + Niacin in the cytosol. Nicotinamidase (EC 3.5.1.19, 3.5.1.4), encoded by vdn:NCTC11831_01887.
- ATP + NAD <=> NADP + ADP + H+ in the cytosol. Rxnbwi-19.X (EC 2.7.1.23), encoded by vdn:NCTC11831_01022.

Genes: vdn:NCTC11831_00263, sphy:CHN51_10875, vga:BSQ33_11375, vdn:NCTC11831_01136, clt:CM240_1495, mul:MUL_3692, smf:Smon_0517, lys:LBYS11_07040, bpf:BpOF4_05935, bana:BARAN1_0251, vdn:NCTC11831_00846, vdn:NCTC11831_01022, dor:Desor_1381, vdn:NCTC11831_00262, aaxa:NCTC10138_01451, vdn:NCTC11831_01887, vdn:NCTC11831_00677

Subsystem: Nicotinate and nicotinamide metabolism